genome3 (anttonalberdi/metadeep): arsenic detoxification (yeast)
Organism: an organism or community that the file does not name
3 reactions.
The model file names no subsystems; reactions are grouped by the subsystem or pathway that their identifiers have in BiGG, VMH, KEGG or MetaCyc, so a group may be only a fragment of its pathway.

1. RXN-22315
   arsenous acid <-> arsenite + H+  (cytosol)

2. RXN-22316
   arsenite <-> arsenite2- + H+  (cytosol)

3. RXN-22317
   arsenite2- <-> arsenite3- + H+  (cytosol)